Pathway: Biosynthesis of secondary metabolites - Chlamydia trachomatis D-EC
KEGG pathway ctd01110
Organism: Chlamydia trachomatis D-EC (Prokaryotes > Bacteria > Chlamydiota > Chlamydia)
Genes are placed on KEGG's reference pathway by orthology. The organism may not use every step.
Class: Pathway map

Heme biosynthesis, plants and bacteria, glutamate => heme (module M00121, complete in this genome)
1. L-Glutamate <=> L-Glutamyl-tRNA(Glu). tRNA(Glu) + L-Glutamate + ATP <=> L-Glutamyl-tRNA(Glu) + Diphosphate + AMP (R05578, EC 6.1.1.17). Catalysed by glutamyl-tRNA synthetase: gltX (CTDEC_0445).
2. L-Glutamyl-tRNA(Glu) <=> (S)-4-Amino-5-oxopentanoate. L-Glutamyl-tRNA(Glu) + NADPH + H+ <=> (S)-4-Amino-5-oxopentanoate + tRNA(Glu) + NADP+ (R04109, EC 1.2.1.70). Catalysed by glutamyl-tRNA reductase: hemA (CTDEC_0662).
3. (S)-4-Amino-5-oxopentanoate <=> 5-Aminolevulinate. 5-Aminolevulinate <=> (S)-4-Amino-5-oxopentanoate (R02272, EC 5.4.3.8). Catalysed by glutamate-1-semialdehyde 2,1-aminomutase: hemL (CTDEC_0210).
4. 5-Aminolevulinate <=> Porphobilinogen. 2 5-Aminolevulinate <=> Porphobilinogen + 2 H2O (R00036, EC 4.2.1.24). Catalysed by porphobilinogen synthase: hemB (CTDEC_0633).
5. Porphobilinogen <=> Hydroxymethylbilane. 4 Porphobilinogen + H2O <=> Hydroxymethylbilane + 4 Ammonia (R00084, EC 2.5.1.61). Catalysed by hydroxymethylbilane synthase: hemC (CTDEC_0299).
6. Hydroxymethylbilane <=> Uroporphyrinogen III. Hydroxymethylbilane <=> Uroporphyrinogen III + H2O (R03165, EC 4.2.1.75). Catalysed by uroporphyrinogen-III synthase: hemD (CTDEC_0433).
7. Uroporphyrinogen III <=> Coproporphyrinogen III. Uroporphyrinogen III <=> Coproporphyrinogen III + 4 CO2 (R03197, EC 4.1.1.37). Catalysed by uroporphyrinogen decarboxylase: hemE (CTDEC_0747).
8. Coproporphyrinogen III <=> Protoporphyrinogen IX. Coproporphyrinogen III + 2 S-Adenosyl-L-methionine <=> Protoporphyrinogen IX + 2 CO2 + 2 L-Methionine + 2 5'-Deoxyadenosine (R06895, EC 1.3.98.3). Catalysed by oxygen-independent coproporphyrinogen III oxidase: hemN_2 (CTDEC_0746).
9. Protoporphyrinogen IX <=> Protoporphyrin. Protoporphyrinogen IX + 3 Oxygen <=> Protoporphyrin + 3 Hydrogen peroxide (R03222, EC 1.3.3.4). Catalysed by protoporphyrinogen/coproporphyrinogen III oxidase: hemG (CTDEC_0745).
10. Protoporphyrin <=> Heme. Protoporphyrin + Fe2+ <=> Heme + 2 H+ (R00310, EC 4.98.1.1). Catalysed by protoporphyrin/coproporphyrin ferrochelatase: hemH (CTDEC_0485).

Shikimate pathway, phosphoenolpyruvate + erythrose-4P => chorismate (module M00022, complete in this genome)
1. Phosphoenolpyruvate + D-Erythrose 4-phosphate <=> 2-Dehydro-3-deoxy-D-arabino-heptonate 7-phosphate. Phosphoenolpyruvate + D-Erythrose 4-phosphate + H2O <=> 2-Dehydro-3-deoxy-D-arabino-heptonate 7-phosphate + Orthophosphate (R01826, EC 2.5.1.54). Catalysed by 3-deoxy-7-phosphoheptulonate synthase: aroG (CTDEC_0382).
2. 2-Dehydro-3-deoxy-D-arabino-heptonate 7-phosphate <=> 3-Dehydroquinate. 2-Dehydro-3-deoxy-D-arabino-heptonate 7-phosphate <=> 3-Dehydroquinate + Orthophosphate (R03083, EC 4.2.3.4). Catalysed by 3-dehydroquinate synthase: aroB (CTDEC_0369).
3. 3-Dehydroquinate <=> 3-Dehydroshikimate. 3-Dehydroquinate <=> 3-Dehydroshikimate + H2O (R03084, EC 4.2.1.10). Catalysed by 3-dehydroquinate dehydratase / shikimate dehydrogenase: aroDE (CTDEC_0370).
4. 3-Dehydroshikimate <=> Shikimate. Shikimate + NADP+ <=> 3-Dehydroshikimate + NADPH + H+ (R02413, EC 1.1.1.25). Catalysed by 3-dehydroquinate dehydratase / shikimate dehydrogenase: aroDE.
5. Shikimate <=> Shikimate 3-phosphate. ATP + Shikimate <=> ADP + Shikimate 3-phosphate (R02412, EC 2.7.1.71). Catalysed by shikimate kinase: aroL (CTDEC_0367).
6. Shikimate 3-phosphate <=> 5-O-(1-Carboxyvinyl)-3-phosphoshikimate. Phosphoenolpyruvate + Shikimate 3-phosphate <=> Orthophosphate + 5-O-(1-Carboxyvinyl)-3-phosphoshikimate (R03460, EC 2.5.1.19). Catalysed by 3-phosphoshikimate 1-carboxyvinyltransferase: aroA (CTDEC_0366).
7. 5-O-(1-Carboxyvinyl)-3-phosphoshikimate <=> Chorismate. 5-O-(1-Carboxyvinyl)-3-phosphoshikimate <=> Chorismate + Orthophosphate (R01714, EC 4.2.3.5). Catalysed by chorismate synthase: aroC (CTDEC_0368).

Riboflavin biosynthesis, plants and bacteria, GTP => riboflavin/FMN/FAD (module M00125, partly present)
1. GTP <=> 2,5-Diamino-6-(5-phospho-D-ribosylamino)pyrimidin-4(3H)-one. GTP + 4 H2O <=> Formate + 2,5-Diamino-6-(5-phospho-D-ribosylamino)pyrimidin-4(3H)-one + 2 Orthophosphate (R00425, EC 3.5.4.25). Catalysed by 3,4-dihydroxy 2-butanone 4-phosphate synthase / GTP cyclohydrolase II: ribA (CTDEC_0731).
2. 2,5-Diamino-6-(5-phospho-D-ribosylamino)pyrimidin-4(3H)-one <=> 5-Amino-6-(5'-phosphoribosylamino)uracil. 2,5-Diamino-6-(5-phospho-D-ribosylamino)pyrimidin-4(3H)-one + H2O <=> 5-Amino-6-(5'-phosphoribosylamino)uracil + Ammonia (R03459, EC 3.5.4.26). Catalysed by diaminohydroxyphosphoribosylaminopyrimidine deaminase / 5-amino-6-(5-phosphoribosylamino)uracil reductase: ribD (CTDEC_0730).
3. 5-Amino-6-(5'-phosphoribosylamino)uracil <=> 5-Amino-6-(5'-phospho-D-ribitylamino)uracil. 5-Amino-6-(5'-phospho-D-ribitylamino)uracil + NADP+ <=> 5-Amino-6-(5'-phosphoribosylamino)uracil + NADPH + H+ (R03458, EC 1.1.1.193). Catalysed by diaminohydroxyphosphoribosylaminopyrimidine deaminase / 5-amino-6-(5-phosphoribosylamino)uracil reductase: ribD.
4. 5-Amino-6-(5'-phospho-D-ribitylamino)uracil <=> 5-Amino-6-(1-D-ribitylamino)uracil. Reaction R07280. No gene is listed for this step.
5. New starting compound: D-Ribulose 5-phosphate <=> L-3,4-Dihydroxybutan-2-one 4-phosphate. D-Ribulose 5-phosphate <=> L-3,4-Dihydroxybutan-2-one 4-phosphate + Formate (R07281, EC 4.1.99.12). Catalysed by 3,4-dihydroxy 2-butanone 4-phosphate synthase / GTP cyclohydrolase II: ribA.
6. 5-Amino-6-(1-D-ribitylamino)uracil + L-3,4-Dihydroxybutan-2-one 4-phosphate <=> 6,7-Dimethyl-8-(D-ribityl)lumazine. 5-Amino-6-(1-D-ribitylamino)uracil + L-3,4-Dihydroxybutan-2-one 4-phosphate <=> 6,7-Dimethyl-8-(D-ribityl)lumazine + 2 H2O + Orthophosphate (R04457, EC 2.5.1.78). Catalysed by 6,7-dimethyl-8-ribityllumazine synthase: ribH (CTDEC_0732).
7. 6,7-Dimethyl-8-(D-ribityl)lumazine <=> Riboflavin. 2 6,7-Dimethyl-8-(D-ribityl)lumazine <=> Riboflavin + 5-Amino-6-(1-D-ribitylamino)uracil (R00066, EC 2.5.1.9). Catalysed by riboflavin synthase: ribC (CTDEC_0405).
8. Riboflavin <=> FMN. ATP + Riboflavin <=> ADP + FMN (R00549, EC 2.7.1.26). Catalysed by riboflavin kinase / FMN adenylyltransferase: ribF (CTDEC_0093).
9. FMN <=> FAD. ATP + FMN <=> Diphosphate + FAD (R00161, EC 2.7.7.2). Catalysed by riboflavin kinase / FMN adenylyltransferase: ribF.

C5 isoprenoid biosynthesis, non-mevalonate pathway (module M00096, partly present)
1. D-Glyceraldehyde 3-phosphate + Pyruvate <=> 1-Deoxy-D-xylulose 5-phosphate. Pyruvate + D-Glyceraldehyde 3-phosphate <=> 1-Deoxy-D-xylulose 5-phosphate + CO2 (R05636, EC 2.2.1.7). Catalysed by 1-deoxy-D-xylulose-5-phosphate synthase: dxs (CTDEC_0331).
2. 1-Deoxy-D-xylulose 5-phosphate <=> 2-C-Methyl-D-erythritol 4-phosphate. 2-C-Methyl-D-erythritol 4-phosphate + NADP+ <=> 1-Deoxy-D-xylulose 5-phosphate + NADPH + H+ (R05688, EC 1.1.1.267). Catalysed by 1-deoxy-D-xylulose-5-phosphate reductoisomerase: yaeM (CTDEC_0071).
3. 2-C-Methyl-D-erythritol 4-phosphate <=> 4-(Cytidine 5'-diphospho)-2-C-methyl-D-erythritol. 2-C-Methyl-D-erythritol 4-phosphate + CTP <=> 4-(Cytidine 5'-diphospho)-2-C-methyl-D-erythritol + Diphosphate (R05633, EC 2.7.7.60). Catalysed by 2-C-methyl-D-erythritol 4-phosphate cytidylyltransferase: ispD (CTDEC_0462).
4. 4-(Cytidine 5'-diphospho)-2-C-methyl-D-erythritol <=> 2-Phospho-4-(cytidine 5'-diphospho)-2-C-methyl-D-erythritol. 4-(Cytidine 5'-diphospho)-2-C-methyl-D-erythritol + ATP <=> 2-Phospho-4-(cytidine 5'-diphospho)-2-C-methyl-D-erythritol + ADP (R05634, EC 2.7.1.148). Catalysed by 4-diphosphocytidyl-2-C-methyl-D-erythritol kinase: ychB (CTDEC_0804).
5. 2-Phospho-4-(cytidine 5'-diphospho)-2-C-methyl-D-erythritol <=> 2-C-Methyl-D-erythritol 2,4-cyclodiphosphate. 2-Phospho-4-(cytidine 5'-diphospho)-2-C-methyl-D-erythritol <=> 2-C-Methyl-D-erythritol 2,4-cyclodiphosphate + CMP (R05637, EC 4.6.1.12). Catalysed by 2-C-methyl-D-erythritol 2,4-cyclodiphosphate synthase: ispF (CTDEC_0434).
6. 2-C-Methyl-D-erythritol 2,4-cyclodiphosphate <=> 1-Hydroxy-2-methyl-2-butenyl 4-diphosphate. 2-C-Methyl-D-erythritol 2,4-cyclodiphosphate + 2 Reduced ferredoxin <=> 1-Hydroxy-2-methyl-2-butenyl 4-diphosphate + H2O + 2 Oxidized ferredoxin (R08689, EC 1.17.7.1). Catalysed by (E)-4-hydroxy-3-methylbut-2-enyl-diphosphate synthase: gcpE (CTDEC_0057). Alternatively: 1-Hydroxy-2-methyl-2-butenyl 4-diphosphate + H2O + Oxidized flavodoxin <=> 2-C-Methyl-D-erythritol 2,4-cyclodiphosphate + Reduced flavodoxin (R10859, EC 1.17.7.3). Catalysed by (E)-4-hydroxy-3-methylbut-2-enyl-diphosphate synthase: gcpE.
7. 1-Hydroxy-2-methyl-2-butenyl 4-diphosphate <=> Isopentenyl diphosphate. 1-Hydroxy-2-methyl-2-butenyl 4-diphosphate + 2 Reduced ferredoxin + 2 H+ <=> Isopentenyl diphosphate + 2 Oxidized ferredoxin + H2O (R05884, EC 1.17.7.4). Catalysed by 4-hydroxy-3-methylbut-2-en-1-yl diphosphate reductase: ispH (CTDEC_0859).
8. Isopentenyl diphosphate <=> Dimethylallyl diphosphate. Reaction R01123. No gene is listed for this step.

Lysine biosynthesis, DAP aminotransferase pathway, aspartate => lysine (module M00527, partly present)
1. L-Aspartate <=> 4-Phospho-L-aspartate. ATP + L-Aspartate <=> ADP + 4-Phospho-L-aspartate (R00480, EC 2.7.2.4). Catalysed by aspartate kinase: lysC (CTDEC_0362).
2. 4-Phospho-L-aspartate <=> L-Aspartate 4-semialdehyde. L-Aspartate 4-semialdehyde + Orthophosphate + NADP+ <=> 4-Phospho-L-aspartate + NADPH + H+ (R02291, EC 1.2.1.11). Catalysed by aspartate-semialdehyde dehydrogenase: asd (CTDEC_0363).
3. L-Aspartate 4-semialdehyde <=> (2S,4S)-4-Hydroxy-2,3,4,5-tetrahydrodipicolinate. L-Aspartate 4-semialdehyde + Pyruvate <=> (2S,4S)-4-Hydroxy-2,3,4,5-tetrahydrodipicolinate + H2O (R10147, EC 4.3.3.7). Catalysed by 4-hydroxy-tetrahydrodipicolinate synthase: dapA (CTDEC_0361).
4. (2S,4S)-4-Hydroxy-2,3,4,5-tetrahydrodipicolinate <=> 2,3,4,5-Tetrahydrodipicolinate. 2,3,4,5-Tetrahydrodipicolinate + NAD+ + H2O <=> (2S,4S)-4-Hydroxy-2,3,4,5-tetrahydrodipicolinate + NADH + H+ (R04198, EC 1.17.1.8). Catalysed by 4-hydroxy-tetrahydrodipicolinate reductase: dapB (CTDEC_0364). Alternatively: 2,3,4,5-Tetrahydrodipicolinate + NADP+ + H2O <=> (2S,4S)-4-Hydroxy-2,3,4,5-tetrahydrodipicolinate + NADPH + H+ (R04199, EC 1.17.1.8). Catalysed by 4-hydroxy-tetrahydrodipicolinate reductase: dapB.
5. 2,3,4,5-Tetrahydrodipicolinate <=> LL-2,6-Diaminoheptanedioate. LL-2,6-Diaminoheptanedioate + 2-Oxoglutarate <=> 2,3,4,5-Tetrahydrodipicolinate + L-Glutamate + H2O (R07613, EC 2.6.1.83). Catalysed by LL-diaminopimelate aminotransferase: aspC (CTDEC_0390).
6. LL-2,6-Diaminoheptanedioate <=> meso-2,6-Diaminoheptanedioate (R02735, EC 5.1.1.7). Catalysed by diaminopimelate epimerase: dapF (CTDEC_0430).
7. meso-2,6-Diaminoheptanedioate <=> L-Lysine. Reaction R00451. No gene is listed for this step.

Trehalose biosynthesis, D-glucose-1P => trehalose (module M00565, partly present)
1. D-Glucose 1-phosphate <=> ADP-glucose. ATP + D-Glucose 1-phosphate <=> Diphosphate + ADP-glucose (R00948, EC 2.7.7.27). Catalysed by glucose-1-phosphate adenylyltransferase: glgC (CTDEC_0489).
2. ADP-glucose <=> Amylose. ADP-glucose + Amylose <=> ADP + Amylose (R02421, EC 2.4.1.21). Catalysed by starch synthase: glgA (CTDEC_0798).
3. Amylose <=> Starch (R02110, EC 2.4.1.18). Catalysed by 1,4-alpha-glucan branching enzyme: glgB (CTDEC_0866).
4. Starch <=> Maltodextrin. Starch + n H2O <=> (n+1) Maltodextrin (R11261, EC 3.2.1.68). Catalysed by isoamylase: glgX (CTDEC_0042).
5. Maltodextrin <=> 1-alpha-D-[(1->4)-alpha-D-Glucosyl](n-1)-alpha-D-glucopyranoside. Reaction R01824. No gene is listed for this step.
6. 1-alpha-D-[(1->4)-alpha-D-Glucosyl](n-1)-alpha-D-glucopyranoside <=> alpha,alpha-Trehalose. Reaction R11256. No gene is listed for this step.

C10-C20 isoprenoid biosynthesis, bacteria (module M00364, partly present)
1. Dimethylallyl diphosphate + Isopentenyl diphosphate <=> Geranyl diphosphate. Dimethylallyl diphosphate + Isopentenyl diphosphate <=> Diphosphate + Geranyl diphosphate (R01658, EC 2.5.1.1). Catalysed by geranylgeranyl diphosphate synthase, type II: ispA (CTDEC_0628).
2. Geranyl diphosphate + Isopentenyl diphosphate <=> trans,trans-Farnesyl diphosphate. Geranyl diphosphate + Isopentenyl diphosphate <=> Diphosphate + trans,trans-Farnesyl diphosphate (R02003, EC 2.5.1.10). Catalysed by geranylgeranyl diphosphate synthase, type II: ispA.
3. trans,trans-Farnesyl diphosphate + Isopentenyl diphosphate <=> Geranylgeranyl diphosphate. trans,trans-Farnesyl diphosphate + Isopentenyl diphosphate <=> Diphosphate + Geranylgeranyl diphosphate (R02061, EC 2.5.1.29). Catalysed by geranylgeranyl diphosphate synthase, type II: ispA.

Further reactions
- trans-Anhydromevalonate 5-phosphate <=> Isopentenyl phosphate. trans-Anhydromevalonate 5-phosphate <=> Isopentenyl phosphate + CO2 (R12895, EC 4.1.1.126). Catalysed by flavin prenyltransferase: ubiX (CTDEC_0220).
- Glycine <=> L-Serine. 5,10-Methylenetetrahydrofolate + Glycine + H2O <=> Tetrahydrofolate + L-Serine (R00945, EC 2.1.2.1). Catalysed by glycine hydroxymethyltransferase: glyA (CTDEC_0432).
- Glycine <=> Ammonia. Glycine + Tetrahydrofolate + NAD+ <=> 5,10-Methylenetetrahydrofolate + Ammonia + CO2 + NADH + H+ (R01221, EC 1.4.1.27). Catalysed by dihydrolipoyl dehydrogenase: lpdA (CTDEC_0557); glycine cleavage system H protein: gcsH (CTDEC_0282).
- Demethylmenaquinol <=> Menaquinol. Demethylmenaquinol + S-Adenosyl-L-methionine <=> Menaquinol + S-Adenosyl-L-homocysteine (R09736, EC 2.1.1.163). Catalysed by demethylmenaquinone methyltransferase / 2-methoxy-6-polyprenyl-1,4-benzoquinol methylase: ubiE (CTDEC_0428).
- 4-Hydroxybenzoate + all-trans-Polyprenyl diphosphate <=> 4-Hydroxy-3-polyprenylbenzoate. all-trans-Polyprenyl diphosphate + 4-Hydroxybenzoate <=> 4-Hydroxy-3-polyprenylbenzoate + Diphosphate (R05000, EC 2.5.1.39). Catalysed by 4-hydroxybenzoate polyprenyltransferase: ubiA (CTDEC_0219).
- 4-Hydroxy-3-polyprenylbenzoate <=> 2-Polyprenylphenol. 2-Polyprenylphenol + CO2 <=> 4-Hydroxy-3-polyprenylbenzoate (R04985, EC 4.1.1.98). Catalysed by flavin prenyltransferase: ubiX.
- 2-Methoxy-6-all-trans-polyprenyl-1,4-benzoquinol <=> 5-Methoxy-2-methyl-3-(all-trans-polyprenyl)benzene-1,4-diol. S-Adenosyl-L-methionine + 2-Methoxy-6-all-trans-polyprenyl-1,4-benzoquinol <=> S-Adenosyl-L-homocysteine + 5-Methoxy-2-methyl-3-(all-trans-polyprenyl)benzene-1,4-diol (R09737, EC 2.1.1.201). Catalysed by demethylmenaquinone methyltransferase / 2-methoxy-6-polyprenyl-1,4-benzoquinol methylase: ubiE.
- D-Mannose 6-phosphate <=> D-Mannose 1-phosphate (R01818, EC 5.4.2.8). Catalysed by phosphomannomutase: mrsA_1 (CTDEC_0295).
- Anthraniloyl-CoA <=> 2-Methylquinolin-4-ol. Anthraniloyl-CoA + 2 Malonyl-CoA <=> 2-Methylquinolin-4-ol + 3 CO2 + 3 CoA (R12049, EC 2.3.1.-). Catalysed by acyl carrier protein: acpP (CTDEC_0236).
- Indoleglycerol phosphate <=> Indole. Indoleglycerol phosphate <=> Indole + D-Glyceraldehyde 3-phosphate (R02340, EC 4.2.1.20). Catalysed by tryptophan synthase alpha chain: trpA (CTDEC_0171); tryptophan synthase beta chain: trpB (CTDEC_0170).
- (S)-Malate <=> Oxaloacetate. (S)-Malate + NAD+ <=> Oxaloacetate + NADH + H+ (R00342, EC 1.1.1.37). Catalysed by malate dehydrogenase: mdhC (CTDEC_0376).
- Indoleglycerol phosphate <=> L-Tryptophan. L-Serine + Indoleglycerol phosphate <=> L-Tryptophan + D-Glyceraldehyde 3-phosphate + H2O (R02722, EC 4.2.1.20). Catalysed by tryptophan synthase alpha chain: trpA; tryptophan synthase beta chain: trpB.
- Phenylpyruvate <=> L-Phenylalanine. L-Phenylalanine + 2-Oxoglutarate <=> Phenylpyruvate + L-Glutamate (R00694, EC 2.6.1.1). Catalysed by aspartate aminotransferase: tyrB (CTDEC_0637).
- trans,trans-Farnesyl diphosphate <=> di-trans,poly-cis-Undecaprenyl diphosphate. trans,trans-Farnesyl diphosphate + 8 Isopentenyl diphosphate <=> di-trans,poly-cis-Undecaprenyl diphosphate + 8 Diphosphate (R06447, EC 2.5.1.31). Catalysed by undecaprenyl diphosphate synthase: yaeS (CTDEC_0450).
- Acyl-carrier protein + Malonyl-CoA <=> Malonyl-[acyl-carrier protein]. Malonyl-CoA + Acyl-carrier protein <=> CoA + Malonyl-[acyl-carrier protein] (R01626, EC 2.3.1.39). Catalysed by [acyl-carrier-protein] S-malonyltransferase: fabD (CTDEC_0238).
- Acetyl-CoA <=> Malonyl-CoA. ATP + Acetyl-CoA + HCO3- <=> ADP + Orthophosphate + Malonyl-CoA (R00742, EC 6.4.1.2). Catalysed by acetyl-CoA carboxylase, biotin carboxylase subunit: accC (CTDEC_0124); acetyl-CoA carboxylase carboxyl transferase subunit alpha: accA (CTDEC_0265); acetyl-CoA carboxylase carboxyl transferase subunit beta: accD (CTDEC_0293); acetyl-CoA carboxylase biotin carboxyl carrier protein: accB (CTDEC_0123).
- Malonyl-CoA <=> Dodecanoyl-[acyl-carrier protein]. Malonyl-CoA + Acetyl-CoA <=> Dodecanoyl-[acyl-carrier protein] (R11671). Catalysed by 3-oxoacyl-[acyl-carrier protein] reductase: fabG (CTDEC_0237); enoyl-[acyl-carrier protein] reductase I: fabI (CTDEC_0104); [acyl-carrier-protein] S-malonyltransferase: fabD.
- L-Aspartate <=> Oxaloacetate. L-Aspartate + 2-Oxoglutarate <=> Oxaloacetate + L-Glutamate (R00355, EC 2.6.1.1). Catalysed by aspartate aminotransferase: tyrB.
- Pyruvate <=> Phosphoenolpyruvate. ATP + Pyruvate <=> ADP + Phosphoenolpyruvate (R00200, EC 2.7.1.40). Catalysed by pyruvate kinase: pykF (CTDEC_0332).
- Pyruvate <=> Acetyl-CoA. Pyruvate + CoA + NAD+ <=> Acetyl-CoA + CO2 + NADH + H+ (R00209, EC 1.2.1.104). Catalysed by pyruvate dehydrogenase E1 component subunit alpha: pdhA (CTDEC_0245); pyruvate dehydrogenase E1 component subunit beta: pdhB (CTDEC_0246); dihydrolipoyl dehydrogenase: lpdA; pyruvate dehydrogenase E2 component (dihydrolipoyllysine-residue acetyltransferase): pdhC (CTDEC_0247).
- Oxaloacetate <=> Phosphoenolpyruvate. GTP + Oxaloacetate <=> GDP + Phosphoenolpyruvate + CO2 (R00431, EC 4.1.1.32). Catalysed by phosphoenolpyruvate carboxykinase (GTP): pckA (CTDEC_0710).
- Oxaloacetate <=> Phosphoenolpyruvate. ITP + Oxaloacetate <=> IDP + Phosphoenolpyruvate + CO2 (R00726, EC 4.1.1.32). Catalysed by phosphoenolpyruvate carboxykinase (GTP): pckA.
- 4-Coumarate <=> 4-Hydroxystyrene. 4-Coumarate <=> 4-Hydroxystyrene + CO2 (R02952, EC 4.1.1.102). Catalysed by flavin prenyltransferase: ubiX.
- L-Tyrosine <=> 3-(4-Hydroxyphenyl)pyruvate. L-Tyrosine + 2-Oxoglutarate <=> 3-(4-Hydroxyphenyl)pyruvate + L-Glutamate (R00734, EC 2.6.1.1). Catalysed by aspartate aminotransferase: tyrB.
- Dimethylallyl diphosphate <=> tRNA containing 6-isopentenyladenosine. Dimethylallyl diphosphate + tRNA adenine <=> Diphosphate + tRNA containing 6-isopentenyladenosine (R01122, EC 2.5.1.75). Catalysed by tRNA dimethylallyltransferase: miaA (CTDEC_0766).
- Dimethylallyl diphosphate <=> 1-Hydroxy-2-methyl-2-butenyl 4-diphosphate. Dimethylallyl diphosphate + 2 Oxidized ferredoxin + H2O <=> 1-Hydroxy-2-methyl-2-butenyl 4-diphosphate + 2 Reduced ferredoxin + 2 H+ (R08210, EC 1.17.7.4). Catalysed by 4-hydroxy-3-methylbut-2-en-1-yl diphosphate reductase: ispH.
- 3-[(1-Carboxyvinyl)oxy]benzoate <=> 6-Amino-6-deoxyfutalosine. S-Adenosyl-L-methionine + 3-[(1-Carboxyvinyl)oxy]benzoate + H2O <=> 6-Amino-6-deoxyfutalosine + L-Methionine + HCO3- (R10667, EC 2.5.1.120). Catalysed by aminodeoxyfutalosine synthase: CTDEC_0426.
- Dehypoxanthine futalosine <=> Cyclic dehypoxanthine futalosine. Dehypoxanthine futalosine + S-Adenosyl-L-methionine <=> Cyclic dehypoxanthine futalosine + 5'-Deoxyadenosine + L-Methionine (R08588, EC 1.21.98.1). Catalysed by cyclic dehypoxanthinyl futalosine synthase: CTDEC_0767.
- 2-Oxoglutarate <=> Succinyl-CoA. 2-Oxoglutarate + CoA + NAD+ <=> Succinyl-CoA + CO2 + NADH + H+ (R08549, EC 1.2.1.105). Catalysed by 2-oxoglutarate dehydrogenase E1 component: sucA (CTDEC_0054); dihydrolipoyl dehydrogenase: lpdA; 2-oxoglutarate dehydrogenase E2 component (dihydrolipoamide succinyltransferase): sucB_1 (CTDEC_0055), sucB_2 (CTDEC_0400).
- Uroporphyrinogen I <=> Coproporphyrinogen I. Uroporphyrinogen I <=> Coproporphyrinogen I + 4 CO2 (R04972, EC 4.1.1.37). Catalysed by uroporphyrinogen decarboxylase: hemE.
- Coproporphyrinogen III <=> Coproporphyrin III. Coproporphyrinogen III + 3 Oxygen <=> Coproporphyrin III + 3 Hydrogen peroxide (R04178, EC 1.3.3.15). Catalysed by protoporphyrinogen/coproporphyrinogen III oxidase: hemG.
- 3-Phospho-D-glycerate <=> 3-Phospho-D-glyceroyl phosphate. ATP + 3-Phospho-D-glycerate <=> ADP + 3-Phospho-D-glyceroyl phosphate (R01512, EC 2.7.2.3). Catalysed by phosphoglycerate kinase: pgk (CTDEC_0693).
- 2-Phospho-D-glycerate <=> Phosphoenolpyruvate. 2-Phospho-D-glycerate <=> Phosphoenolpyruvate + H2O (R00658, EC 4.2.1.11). Catalysed by enolase 1/2/3: eno (CTDEC_0587).
- 2-Phospho-D-glycerate <=> 3-Phospho-D-glycerate (R01518, EC 5.4.2.11). Catalysed by 2,3-bisphosphoglycerate-dependent phosphoglycerate mutase: pgm (CTDEC_0722).
- CDP-diacylglycerol <=> Phosphatidylserine. CDP-diacylglycerol + L-Serine <=> CMP + Phosphatidylserine (R01800, EC 2.7.8.8). Catalysed by CDP-diacylglycerol---serine O-phosphatidyltransferase: pssA (CTDEC_0826).
- Phosphatidylserine <=> Phosphatidylethanolamine. Phosphatidylserine <=> Phosphatidylethanolamine + CO2 (R02055, EC 4.1.1.65). Catalysed by phosphatidylserine decarboxylase: psdD (CTDEC_0699).
- Phosphatidate <=> CDP-diacylglycerol. CTP + Phosphatidate <=> Diphosphate + CDP-diacylglycerol (R01799, EC 2.7.7.41). Catalysed by phosphatidate cytidylyltransferase: cdsA (CTDEC_0451).
- Phosphatidate <=> 1-Acyl-sn-glycerol 3-phosphate. Phosphatidate + CoA <=> 1-Acyl-sn-glycerol 3-phosphate + Acyl-CoA (R02241, EC 2.3.1.51). Catalysed by 1-acyl-sn-glycerol-3-phosphate acyltransferase: plsC (CTDEC_0453), CTDEC_0775.
- ADP <=> ATP. ATP + NDP <=> ADP + Nucleoside triphosphate (R00331, EC 2.7.4.6). Catalysed by nucleoside-diphosphate kinase: ndk (CTDEC_0500).
- sn-Glycerol 3-phosphate <=> Glycerone phosphate. sn-Glycerol 3-phosphate + NAD+ <=> Glycerone phosphate + NADH + H+ (R00842, EC 1.1.1.94). Catalysed by glycerol-3-phosphate dehydrogenase (NAD(P)+): gpsA (CTDEC_0714).
- sn-Glycerol 3-phosphate <=> Glycerone phosphate. sn-Glycerol 3-phosphate + NADP+ <=> Glycerone phosphate + NADPH + H+ (R00844, EC 1.1.1.94). Catalysed by glycerol-3-phosphate dehydrogenase (NAD(P)+): gpsA.
- D-Ribulose 5-phosphate <=> D-Xylulose 5-phosphate (R01529, EC 5.1.3.1). Catalysed by ribulose-phosphate 3-epimerase: araD (CTDEC_0121).
- 2-Polyprenyl-6-methoxy-1,4-benzoquinone <=> 2-Polyprenyl-3-methyl-6-methoxy-1,4-benzoquinone. 2-Polyprenyl-6-methoxy-1,4-benzoquinone + S-Adenosyl-L-methionine <=> 2-Polyprenyl-3-methyl-6-methoxy-1,4-benzoquinone + S-Adenosyl-L-homocysteine (R08774). Catalysed by demethylmenaquinone methyltransferase / 2-methoxy-6-polyprenyl-1,4-benzoquinol methylase: ubiE.
- D-Fructose 6-phosphate <=> D-Fructose 1,6-bisphosphate. ATP + D-Fructose 6-phosphate <=> ADP + D-Fructose 1,6-bisphosphate (R00756, EC 2.7.1.11). Catalysed by 6-phosphofructokinase 1: pfkA_1 (CTDEC_0205).
- D-Fructose 1,6-bisphosphate <=> Glycerone phosphate + D-Glyceraldehyde 3-phosphate (R01068, EC 4.1.2.13). Catalysed by fructose-bisphosphate aldolase, class I: dhnA (CTDEC_0215).
- D-Glyceraldehyde 3-phosphate <=> Glycerone phosphate (R01015, EC 5.3.1.1). Catalysed by triosephosphate isomerase (TIM): tpiA (CTDEC_0328).
- D-Glyceraldehyde 3-phosphate <=> 3-Phospho-D-glyceroyl phosphate. D-Glyceraldehyde 3-phosphate + Orthophosphate + NAD+ <=> 3-Phospho-D-glyceroyl phosphate + NADH + H+ (R01061, EC 1.2.1.12). Catalysed by glyceraldehyde 3-phosphate dehydrogenase (phosphorylating): gapA (CTDEC_0505).
- D-Glyceraldehyde 3-phosphate + D-Fructose 6-phosphate <=> D-Erythrose 4-phosphate + D-Xylulose 5-phosphate. D-Fructose 6-phosphate + D-Glyceraldehyde 3-phosphate <=> D-Erythrose 4-phosphate + D-Xylulose 5-phosphate (R01067, EC 2.2.1.1). Catalysed by transketolase: tktB (CTDEC_0750).
- D-Glyceraldehyde 3-phosphate + Sedoheptulose 7-phosphate <=> D-Xylulose 5-phosphate + D-Ribose 5-phosphate. Sedoheptulose 7-phosphate + D-Glyceraldehyde 3-phosphate <=> D-Ribose 5-phosphate + D-Xylulose 5-phosphate (R01641, EC 2.2.1.1). Catalysed by transketolase: tktB.
- D-Ribose 5-phosphate <=> D-Ribulose 5-phosphate (R01056, EC 5.3.1.6). Catalysed by ribose 5-phosphate isomerase A: rpiA (CTDEC_0213).
- D-Glyceraldehyde 3-phosphate + Sedoheptulose 7-phosphate <=> D-Erythrose 4-phosphate + D-Fructose 6-phosphate. Sedoheptulose 7-phosphate + D-Glyceraldehyde 3-phosphate <=> D-Erythrose 4-phosphate + D-Fructose 6-phosphate (R08575, EC 2.2.1.2). Catalysed by transaldolase: tal (CTDEC_0313).
- D-Fructose 6-phosphate <=> D-Fructose 1,6-bisphosphate. Diphosphate + D-Fructose 6-phosphate <=> Orthophosphate + D-Fructose 1,6-bisphosphate (R00764, EC 2.7.1.90). Catalysed by diphosphate-dependent phosphofructokinase: pfkA_2 (CTDEC_0207).
- 2-Oxoadipate <=> Glutaryl-CoA. 2-Oxoadipate + CoA + NAD+ <=> Glutaryl-CoA + CO2 + NADH + H+ (R01933, EC 1.2.1.-). Catalysed by dihydrolipoyl dehydrogenase: lpdA; 2-oxoglutarate dehydrogenase E2 component (dihydrolipoamide succinyltransferase): sucB_1, sucB_2.
- Indole <=> L-Tryptophan. L-Serine + Indole <=> L-Tryptophan + H2O (R00674, EC 4.2.1.20). Catalysed by tryptophan synthase alpha chain: trpA; tryptophan synthase beta chain: trpB.
- L-Arginine <=> Agmatine. L-Arginine <=> Agmatine + CO2 (R00566, EC 4.1.1.19). Catalysed by arginine decarboxylase: CTDEC_0373.
- (S)-Malate <=> Fumarate. (S)-Malate <=> Fumarate + H2O (R01082, EC 4.2.1.2). Catalysed by fumarate hydratase, class II: fumC (CTDEC_0855).
- alpha-D-Glucose 6-phosphate <=> beta-D-Glucose 6-phosphate (R02739, EC 5.3.1.9). Catalysed by glucose-6-phosphate isomerase: pgi (CTDEC_0378).
- beta-D-Glucose 6-phosphate <=> D-Glucono-1,5-lactone 6-phosphate. beta-D-Glucose 6-phosphate + NADP+ <=> D-Glucono-1,5-lactone 6-phosphate + NADPH + H+ (R02736, EC 1.1.1.363, 1.1.1.49). Catalysed by glucose-6-phosphate 1-dehydrogenase: zwf (CTDEC_0185).
- D-Glucono-1,5-lactone 6-phosphate <=> 6-Phospho-D-gluconate. D-Glucono-1,5-lactone 6-phosphate + H2O <=> 6-Phospho-D-gluconate (R02035, EC 3.1.1.31). Catalysed by 6-phosphogluconolactonase: devB (CTDEC_0186).
- 6-Phospho-D-gluconate <=> D-Ribulose 5-phosphate. 6-Phospho-D-gluconate + NADP+ <=> D-Ribulose 5-phosphate + CO2 + NADPH + H+ (R01528, EC 1.1.1.44). Catalysed by 6-phosphogluconate dehydrogenase: gnd (CTDEC_0063).
- 6-Phospho-D-gluconate <=> D-Ribulose 5-phosphate. 6-Phospho-D-gluconate + NAD+ <=> D-Ribulose 5-phosphate + CO2 + NADH + H+ (R10221, EC 1.1.1.343). Catalysed by 6-phosphogluconate dehydrogenase: gnd.
- beta-D-Glucose 6-phosphate <=> D-Glucono-1,5-lactone 6-phosphate. beta-D-Glucose 6-phosphate + NAD+ <=> D-Glucono-1,5-lactone 6-phosphate + NADH + H+ (R10907, EC 1.1.1.363). Catalysed by glucose-6-phosphate 1-dehydrogenase: zwf.
- alpha-D-Glucose 6-phosphate <=> beta-D-Fructose 6-phosphate (R02740, EC 5.3.1.9). Catalysed by glucose-6-phosphate isomerase: pgi.
- alpha-D-Glucose 6-phosphate <=> D-Fructose 6-phosphate (R13199, EC 5.3.1.9). Catalysed by glucose-6-phosphate isomerase: pgi.
- D-Glucose 6-phosphate <=> D-Fructose 6-phosphate (R00771, EC 5.3.1.9). Catalysed by glucose-6-phosphate isomerase: pgi.
- Starch <=> D-Glucose 1-phosphate. Starch + Orthophosphate <=> Amylose + D-Glucose 1-phosphate (R02111, EC 2.4.1.1). Catalysed by glycogen phosphorylase: glgP (CTDEC_0248); 4-alpha-glucanotransferase: malQ (CTDEC_0087).
- Succinate <=> Succinyl-CoA. ATP + Succinate + CoA <=> ADP + Orthophosphate + Succinyl-CoA (R00405, EC 6.2.1.5). Catalysed by succinyl-CoA synthetase alpha subunit: sucD (CTDEC_0822); succinyl-CoA synthetase beta subunit: sucC (CTDEC_0821).
- Succinate <=> Fumarate. Quinone + Succinate <=> Hydroquinone + Fumarate (R02164, EC 1.3.5.1). Catalysed by succinate dehydrogenase flavoprotein subunit: sdhA (CTDEC_0592); succinate dehydrogenase iron-sulfur subunit: sdhB (CTDEC_0591); succinate dehydrogenase cytochrome b subunit: sdhC (CTDEC_0593).
- Fe-coproporphyrin III <=> Coproporphyrin III. Fe-coproporphyrin III + 2 H+ <=> Coproporphyrin III + Fe2+ (R11329, EC 4.99.1.9). Catalysed by protoporphyrin/coproporphyrin ferrochelatase: hemH.
- Aminofructose 6-phosphate <=> Iminoerythrose 4-phosphate. Aminofructose 6-phosphate + D-Ribose 5-phosphate <=> Iminoerythrose 4-phosphate + Sedoheptulose 7-phosphate (R06590, EC 2.2.1.1). Catalysed by transketolase: tktB.
- AMP <=> ADP. ATP + AMP <=> 2 ADP (R00127, EC 2.7.4.3). Catalysed by adenylate kinase: adk (CTDEC_0128).
- Xanthosine 5'-phosphate <=> Xanthosine. Xanthosine 5'-phosphate + H2O <=> Xanthosine + Orthophosphate (R02719, EC 3.1.3.5). Catalysed by 5'/3'-nucleotidase: surE (CTDEC_0218).
- Apo-[acyl-carrier protein] <=> Acyl-carrier protein. CoA + Apo-[acyl-carrier protein] <=> Adenosine 3',5'-bisphosphate + Acyl-carrier protein (R01625, EC 2.7.8.7). Catalysed by holo-[acyl-carrier protein] synthase: acpS (CTDEC_0100).
- 2-Octaprenyl-6-methoxy-1,4-benzoquinone <=> 2-Octaprenyl-3-methyl-6-methoxy-1,4-benzoquinone. 2-Octaprenyl-6-methoxy-1,4-benzoquinone + S-Adenosyl-L-methionine <=> 2-Octaprenyl-3-methyl-6-methoxy-1,4-benzoquinone + S-Adenosyl-L-homocysteine (R04990). Catalysed by demethylmenaquinone methyltransferase / 2-methoxy-6-polyprenyl-1,4-benzoquinol methylase: ubiE.
- (S)-3-Methyl-2-oxopentanoic acid + Enzyme N6-(lipoyl)lysine <=> [Dihydrolipoyllysine-residue (2-methylpropanoyl)transferase] S-(2-methylbutanoyl)dihydrolipoyllysine + CO2 (R04225, EC 1.2.4.4). Catalysed by 2-oxoisovalerate dehydrogenase E1 component: pdhA_B (CTDEC_0340).
- Enzyme N6-(dihydrolipoyl)lysine + NAD+ <=> Enzyme N6-(lipoyl)lysine + NADH + H+ (R07618, EC 1.8.1.4). Catalysed by dihydrolipoyl dehydrogenase: lpdA.

Other genes on the map
- plsX (CTDEC_0811): PlsX [K03621; EC 2.3.1.274]

Modules complete in this genome
- Shikimate pathway, phosphoenolpyruvate + erythrose-4P => chorismate (M00022)
- Heme biosynthesis, plants and bacteria, glutamate => heme (M00121)

Related pathways
- Glycolysis / Gluconeogenesis; Citrate cycle (TCA cycle); Pentose phosphate pathway; Mycolic acid biosynthesis; Ubiquinone and other terpenoid-quinone biosynthesis; Purine metabolism; Alanine, aspartate and glutamate metabolism; Glycine, serine and threonine metabolism; Monobactam biosynthesis; Cysteine and methionine metabolism; Valine, leucine and isoleucine degradation; Lysine biosynthesis; Phenylalanine, tyrosine and tryptophan biosynthesis; Starch and sucrose metabolism; Glycerophospholipid metabolism; Glyoxylate and dicarboxylate metabolism; Riboflavin metabolism; Pantothenate and CoA biosynthesis; Porphyrin metabolism; Terpenoid backbone biosynthesis
